# Metabolic pathways - Borreliella bissettii (part 2 of 2)
KEGG pathway bbs01100
Organism: Borreliella bissettii (Prokaryotes > Bacteria > Spirochaetota > Borreliella)
Projected from a reference pathway through KEGG orthologs, so not all of it need apply to this organism.
Only part of this genome's gene assignments is listed here.

Further reactions
  Pyruvate <=> (S)-Lactate. (S)-Lactate + NAD+ <=> Pyruvate + NADH + H+ (R00703, EC 1.1.1.27). Catalysed by L-lactate dehydrogenase: BbiDN127_0086.
  D-Alanine <=> D-Alanyl-D-alanine. ATP + 2 D-Alanine <=> ADP + Orthophosphate + D-Alanyl-D-alanine (R01150, EC 6.3.2.4). Catalysed by D-alanine-D-alanine ligase: BbiDN127_0196.
  Phosphoenolpyruvate <=> Pyruvate. Nucleoside triphosphate + Pyruvate <=> NDP + Phosphoenolpyruvate (R02320, EC 2.7.1.40). Catalysed by pyruvate kinase: pyk.
  Glycerone phosphate <=> Methylglyoxal. Glycerone phosphate <=> Methylglyoxal + Orthophosphate (R01016, EC 4.2.3.3). Catalysed by methylglyoxal synthase: mgsA (BbiDN127_0359).
  D-Fructose 6-phosphate <=> D-Fructose 1,6-bisphosphate. Diphosphate + D-Fructose 6-phosphate <=> Orthophosphate + D-Fructose 1,6-bisphosphate (R00764, EC 2.7.1.90). Catalysed by diphosphate-dependent phosphofructokinase: BbiDN127_0020.
  GTP <=> Guanosine 3'-diphosphate 5'-triphosphate. ATP + GTP <=> AMP + Guanosine 3'-diphosphate 5'-triphosphate (R00429, EC 2.7.6.5). Catalysed by GTP diphosphokinase / guanosine-3',5'-bis(diphosphate) 3'-diphosphatase: BbiDN127_0194.
  Guanosine 3',5'-bis(diphosphate) <=> GDP. Guanosine 3',5'-bis(diphosphate) + H2O <=> GDP + Diphosphate (R00336, EC 3.1.7.2). Catalysed by GTP diphosphokinase / guanosine-3',5'-bis(diphosphate) 3'-diphosphatase: BbiDN127_0194.
  GDP <=> GTP. GTP + Pyruvate <=> GDP + Phosphoenolpyruvate (R00430, EC 2.7.1.40). Catalysed by pyruvate kinase: pyk.
  GTP <=> 3',5'-Cyclic GMP. GTP <=> 3',5'-Cyclic GMP + Diphosphate (R00434, EC 4.6.1.1). Catalysed by adenylate cyclase, class 2: BbiDN127_0735.
  dGTP <=> dGMP. dGTP + H2O <=> dGMP + Diphosphate (R01855, EC 3.6.1.-). Catalysed by XTP/dITP diphosphohydrolase: rdgB (BbiDN127_0245).
  Tetrahydrofolate <=> 10-Formyltetrahydrofolate. L-Methionyl-tRNA + 10-Formyltetrahydrofolate <=> Tetrahydrofolate + N-Formylmethionyl-tRNA (R03940, EC 2.1.2.9). Catalysed by methionyl-tRNA formyltransferase: fmt (BbiDN127_0063).
  Thiosulfate <=> Sulfite. Thiosulfate + Cyanide ion <=> Sulfite + Thiocyanate (R01931, EC 2.8.1.1). Catalysed by thiosulfate sulfurtransferase: glpE (BbiDN127_0016).
  Adenosine <=> Adenine. Adenosine + Orthophosphate <=> Adenine + alpha-D-Ribose 1-phosphate (R01561, EC 2.4.2.1). Catalysed by purine-nucleoside/S-methyl-5'-thioadenosine phosphorylase / adenosine deaminase: BbiDN127_0473.
  AMP <=> Adenine. AMP + Diphosphate <=> Adenine + 5-Phospho-alpha-D-ribose 1-diphosphate (R00190, EC 2.4.2.7). Catalysed by adenine phosphoribosyltransferase: apt (BbiDN127_0792).
  ATP <=> 3',5'-Cyclic AMP. ATP <=> 3',5'-Cyclic AMP + Diphosphate (R00089, EC 4.6.1.1). Catalysed by adenylate cyclase, class 2: BbiDN127_0735.
  dATP <=> dADP. dATP + Pyruvate <=> dADP + Phosphoenolpyruvate (R01138, EC 2.7.1.40). Catalysed by pyruvate kinase: pyk.
  dADP <=> dAMP. ATP + dAMP <=> ADP + dADP (R01547, EC 2.7.4.3). Catalysed by adenylate kinase: BbiDN127_0413.
  Hydrogen sulfide <=> Sulfur. Hydrogen sulfide + NAD+ <=> Sulfur + NADH + H+ (R10419, EC 1.8.1.18). Catalysed by CoA-dependent NAD(P)H sulfur oxidoreductase: cdr (BbiDN127_0740).
  Hydrogen sulfide <=> Sulfur. Hydrogen sulfide + NADP+ <=> Sulfur + NADPH + H+ (R10438, EC 1.8.1.18). Catalysed by CoA-dependent NAD(P)H sulfur oxidoreductase: cdr.
  1-(5'-Phosphoribosyl)-5-amino-4-imidazolecarboxamide <=> 5-Amino-4-imidazolecarboxyamide. 1-(5'-Phosphoribosyl)-5-amino-4-imidazolecarboxamide + Diphosphate <=> 5-Amino-4-imidazolecarboxyamide + 5-Phospho-alpha-D-ribose 1-diphosphate (R04378, EC 2.4.2.7). Catalysed by adenine phosphoribosyltransferase: apt.
  Hypoxanthine <=> Adenine. Adenine + H2O <=> Hypoxanthine + Ammonia (R01244, EC 3.5.4.2). Catalysed by adenine deaminase: ade (BbiDN127_AA0020).
  Dimethylallyl diphosphate <=> tRNA containing 6-isopentenyladenosine. Dimethylallyl diphosphate + tRNA adenine <=> Diphosphate + tRNA containing 6-isopentenyladenosine (R01122, EC 2.5.1.75). Catalysed by tRNA dimethylallyltransferase: miaA (BbiDN127_0837).
  D-Fructose 1-phosphate <=> Glycerone phosphate. D-Fructose 1-phosphate <=> Glycerone phosphate + D-Glyceraldehyde (R02568, EC 4.1.2.13). Catalysed by fructose-bisphosphate aldolase, class II: fbaA.
  D-Fructose 1-phosphate <=> D-Fructose 1,6-bisphosphate. ATP + D-Fructose 1-phosphate <=> ADP + D-Fructose 1,6-bisphosphate (R13203, EC 2.7.1.56). Catalysed by 1-phosphofructokinase: pfkB (BbiDN127_0640).
  D-Fructose <=> D-Fructose 1-phosphate. Protein N(pi)-phospho-L-histidine + D-Fructose <=> Protein histidine + D-Fructose 1-phosphate (R03232, EC 2.7.1.202). Catalysed by fructose PTS system EIIBC or EIIC component: fruA (BbiDN127_0405), fruA (BbiDN127_0639).
  alpha-D-Glucose 6-phosphate <=> alpha-D-Glucose. Protein N(pi)-phospho-L-histidine + D-Glucose <=> Protein histidine + alpha-D-Glucose 6-phosphate (R02738, EC 2.7.1.199). Catalysed by sugar PTS system EIIA component: crr (BbiDN127_0561); maltose/glucose PTS system EIICB component: BbiDN127_0115, BbiDN127_0656, BbiDN127_B0027.
  Cytidine <=> Uridine. Cytidine + H2O <=> Uridine + Ammonia (R01878, EC 3.5.4.5). Catalysed by cytidine deaminase: cdd (BbiDN127_0626).
  CMP <=> Cytidine. ATP + Cytidine <=> ADP + CMP (R00513, EC 2.7.1.48). Catalysed by uridine kinase: udk (BbiDN127_0015).
  CMP <=> Cytidine. UTP + Cytidine <=> UDP + CMP (R00516). Catalysed by uridine kinase: udk.
  CMP <=> Cytidine. GTP + Cytidine <=> GDP + CMP (R00517, EC 2.7.1.48). Catalysed by uridine kinase: udk.
  CMP <=> Cytidine. dATP + Cytidine <=> dADP + CMP (R01548). Catalysed by uridine kinase: udk.
  CMP <=> Cytidine. dGTP + Cytidine <=> dGDP + CMP (R02091). Catalysed by uridine kinase: udk.
  CMP <=> Cytidine. dCTP + Cytidine <=> dCDP + CMP (R02371). Catalysed by uridine kinase: udk.
  CMP <=> Cytidine. dUTP + Cytidine <=> dUDP + CMP (R02372). Catalysed by uridine kinase: udk.
  CDP <=> CMP. ATP + CMP <=> ADP + CDP (R00512, EC 2.7.4.25). Catalysed by CMP/dCMP kinase: cmk (BbiDN127_0127), cmk (BbiDN127_0835).
  dUDP <=> dUMP. ATP + dUMP <=> ADP + dUDP (R02098, EC 2.7.4.9). Catalysed by dTMP kinase: tmk.
  L-Serine <=> 5,10-Methylenetetrahydromethanopterin. L-Serine + 5,6,7,8-Tetrahydromethanopterin <=> 5,10-Methylenetetrahydromethanopterin + Glycine + H2O (R09099, EC 2.1.2.1). Catalysed by glycine hydroxymethyltransferase: glyA.
  Chitobiose <=> N-Acetyl-D-glucosamine. Chitobiose + H2O <=> 2 N-Acetyl-D-glucosamine (R00022, EC 3.2.1.52). Catalysed by beta-N-acetylhexosaminidase: BbiDN127_0002, BbiDN127_0628.
  alpha-D-Ribose 1-phosphate <=> D-Ribose 5-phosphate (R01057, EC 5.4.2.2). Catalysed by phosphoglucomutase: BbiDN127_0004.
  UMP <=> Uridine. UTP + Uridine <=> UDP + UMP (R00967). Catalysed by uridine kinase: udk.
  UMP <=> Uridine. GTP + Uridine <=> GDP + UMP (R00968, EC 2.7.1.48). Catalysed by uridine kinase: udk.
  UMP <=> Uridine. ITP + Uridine <=> IDP + UMP (R00970). Catalysed by uridine kinase: udk.
  UMP <=> Uridine. dGTP + Uridine <=> dGDP + UMP (R01880). Catalysed by uridine kinase: udk.
  UMP <=> Uridine. dTTP + Uridine <=> dTDP + UMP (R02097). Catalysed by uridine kinase: udk.
  UMP <=> Uridine. dCTP + Uridine <=> dCDP + UMP (R02327). Catalysed by uridine kinase: udk.
  UMP <=> Uridine. dUTP + Uridine <=> dUDP + UMP (R02332). Catalysed by uridine kinase: udk.
  Thiamin diphosphate <=> Thiamin monophosphate. Thiamin diphosphate + H2O <=> Thiamin monophosphate + Orthophosphate (R00615, EC 3.6.1.-). Catalysed by ribosome biogenesis GTPase / thiamine phosphate phosphatase: rsgA.
  Thiamin diphosphate <=> Thiamin triphosphate. Thiamin diphosphate + ADP <=> Thiamin triphosphate + AMP (R11319, EC 2.7.4.3). Catalysed by adenylate kinase: BbiDN127_0413.
  meso-2,6-Diaminoheptanedioate <=> UDP-N-acetylmuramoyl-L-alanyl-gamma-D-glutamyl-meso-2,6-diaminopimelate. ATP + UDP-N-acetylmuramoyl-L-alanyl-D-glutamate + meso-2,6-Diaminoheptanedioate <=> ADP + Orthophosphate + UDP-N-acetylmuramoyl-L-alanyl-gamma-D-glutamyl-meso-2,6-diaminopimelate (R02788, EC 6.3.2.13). Catalysed by UDP-N-acetylmuramoyl-L-alanyl-D-glutamate--2,6-diaminopimelate ligase: murE (BbiDN127_0197).
  UDP-N-acetylmuramoyl-L-alanyl-gamma-D-glutamyl-meso-2,6-diaminopimelate <=> UDP-N-acetylmuramoyl-L-alanyl-D-glutamyl-6-carboxy-L-lysyl-D-alanyl-D-alanine. ATP + UDP-N-acetylmuramoyl-L-alanyl-gamma-D-glutamyl-meso-2,6-diaminopimelate + D-Alanyl-D-alanine <=> ADP + Orthophosphate + UDP-N-acetylmuramoyl-L-alanyl-D-glutamyl-6-carboxy-L-lysyl-D-alanyl-D-alanine (R04617, EC 6.3.2.10). Catalysed by UDP-N-acetylmuramoyl-tripeptide--D-alanyl-D-alanine ligase: murF (BbiDN127_0304).
  UDP-N-acetylmuramoyl-L-alanyl-D-glutamyl-6-carboxy-L-lysyl-D-alanyl-D-alanine <=> Undecaprenyl-diphospho-N-acetylmuramoyl-L-alanyl-D-glutamyl-meso-2,6-diaminopimeloyl-D-alanyl-D-alanine. UDP-N-acetylmuramoyl-L-alanyl-D-glutamyl-6-carboxy-L-lysyl-D-alanyl-D-alanine + di-trans,poly-cis-Undecaprenyl phosphate <=> UMP + Undecaprenyl-diphospho-N-acetylmuramoyl-L-alanyl-D-glutamyl-meso-2,6-diaminopimeloyl-D-alanyl-D-alanine (R05630, EC 2.7.8.13). Catalysed by phospho-N-acetylmuramoyl-pentapeptide-transferase: mraY (BbiDN127_0303).
  Undecaprenyl-diphospho-N-acetylmuramoyl-L-alanyl-D-glutamyl-meso-2,6-diaminopimeloyl-D-alanyl-D-alanine <=> Undecaprenyl-diphospho-N-acetylmuramoyl-(N-acetylglucosamine)-L-alanyl-D-glutamyl-meso-2,6-diaminopimeloyl-D-alanyl-D-alanine. Undecaprenyl-diphospho-N-acetylmuramoyl-L-alanyl-D-glutamyl-meso-2,6-diaminopimeloyl-D-alanyl-D-alanine + UDP-N-acetyl-alpha-D-glucosamine <=> Undecaprenyl-diphospho-N-acetylmuramoyl-(N-acetylglucosamine)-L-alanyl-D-glutamyl-meso-2,6-diaminopimeloyl-D-alanyl-D-alanine + UDP (R05032, EC 2.4.1.227). Catalysed by UDP-N-acetylglucosamine--N-acetylmuramyl-(pentapeptide) pyrophosphoryl-undecaprenol N-acetylglucosamine transferase: murG (BbiDN127_0781).
  Nicotinate D-ribonucleotide <=> Nicotinate. Nicotinate D-ribonucleotide + Diphosphate + ADP + Orthophosphate <=> Nicotinate + 5-Phospho-alpha-D-ribose 1-diphosphate + ATP + H2O + H+ (R01724, EC 6.3.4.21). Catalysed by nicotinate phosphoribosyltransferase: BbiDN127_0646.
  Nicotinate <=> Nicotinamide. Nicotinamide + H2O <=> Nicotinate + Ammonia (R01268, EC 3.5.1.19). Catalysed by nicotinamidase/pyrazinamidase: BbiDN127_E0014.
  NAD+ <=> NADP+. ATP + NAD+ <=> ADP + NADP+ (R00104, EC 2.7.1.23). Catalysed by NAD+ kinase: BbiDN127_0310.
  dGDP <=> dGTP. dGTP + Pyruvate <=> dGDP + Phosphoenolpyruvate (R01858, EC 2.7.1.40). Catalysed by pyruvate kinase: pyk.
  dCDP <=> dCMP. ATP + dCMP <=> ADP + dCDP (R01665, EC 2.7.4.25). Catalysed by CMP/dCMP kinase: cmk.
  L-Alanine <=> D-Alanine (R00401, EC 5.1.1.1). Catalysed by alanine racemase: alr (BbiDN127_0157).
  L-Citrulline <=> L-Arginine. L-Arginine + H2O <=> L-Citrulline + Ammonia (R00552, EC 3.5.3.6). Catalysed by arginine deiminase: arcA (BbiDN127_0857).
  Pyridoxamine phosphate <=> Pyridoxamine. ATP + Pyridoxamine <=> ADP + Pyridoxamine phosphate (R02493, EC 2.7.1.35). Catalysed by pyridoxine kinase: BbiDN127_0782.
  Thymidine <=> dTMP. ATP + Thymidine <=> ADP + dTMP (R01567, EC 2.7.1.21). Catalysed by thymidine kinase: tdk (BbiDN127_0807).
  Maltose <=> D-Glucose. Amylose + n D-Glucose <=> n Maltose (R05196, EC 2.4.1.25). Catalysed by 4-alpha-glucanotransferase: malQ.
  Propanoate <=> Propanoyl phosphate. ATP + Propanoate <=> ADP + Propanoyl phosphate (R01353, EC 2.7.2.1). Catalysed by acetate kinase: ackA.
  D-Tagatose 6-phosphate <=> D-Tagatose 1,6-bisphosphate. D-Tagatose 6-phosphate + ATP <=> D-Tagatose 1,6-bisphosphate + ADP (R03236, EC 2.7.1.11). Catalysed by 6-phosphofructokinase 1: pfk6.
  D-Tagatose 6-phosphate <=> D-Tagatose 1,6-bisphosphate. CTP + D-Tagatose 6-phosphate <=> CDP + D-Tagatose 1,6-bisphosphate (R03237, EC 2.7.1.11). Catalysed by 6-phosphofructokinase 1: pfk6.
  D-Tagatose 6-phosphate <=> D-Tagatose 1,6-bisphosphate. UTP + D-Tagatose 6-phosphate <=> UDP + D-Tagatose 1,6-bisphosphate (R03238, EC 2.7.1.11). Catalysed by 6-phosphofructokinase 1: pfk6.
  D-Tagatose 6-phosphate <=> D-Tagatose 1,6-bisphosphate. ITP + D-Tagatose 6-phosphate <=> IDP + D-Tagatose 1,6-bisphosphate (R03239, EC 2.7.1.11). Catalysed by 6-phosphofructokinase 1: pfk6.
  3'-Phosphoadenylyl sulfate <=> Adenylyl sulfate. 3'-Phosphoadenylyl sulfate + H2O <=> Adenylyl sulfate + Orthophosphate (R00508, EC 3.1.3.7). Catalysed by bifunctional oligoribonuclease and PAP phosphatase NrnA: BbiDN127_0627.
  sn-Glycerol 3-phosphate <=> Glycerone phosphate. sn-Glycerol 3-phosphate + NAD+ <=> Glycerone phosphate + NADH + H+ (R00842, EC 1.1.1.94). Catalysed by glycerol-3-phosphate dehydrogenase (NAD(P)+): BbiDN127_0363.
  sn-Glycerol 3-phosphate <=> Glycerone phosphate. sn-Glycerol 3-phosphate + NADP+ <=> Glycerone phosphate + NADPH + H+ (R00844, EC 1.1.1.94). Catalysed by glycerol-3-phosphate dehydrogenase (NAD(P)+): BbiDN127_0363.
  sn-Glycerol 3-phosphate <=> Glycerol. ATP + Glycerol <=> ADP + sn-Glycerol 3-phosphate (R00847, EC 2.7.1.30). Catalysed by glycerol kinase: glpK (BbiDN127_0240).
  sn-Glycerol 3-phosphate <=> Glycerone phosphate. sn-Glycerol 3-phosphate + FAD <=> Glycerone phosphate + FADH2 (R00848, EC 1.1.5.3). Catalysed by glycerol-3-phosphate dehydrogenase: BbiDN127_0241.
  1,2-Diacyl-sn-glycerol <=> 1,2-Diacyl-3-alpha-D-glucosyl-sn-glycerol. UDP-glucose + 1,2-Diacyl-sn-glycerol <=> UDP + 1,2-Diacyl-3-alpha-D-glucosyl-sn-glycerol (R10850, EC 2.4.1.337). Catalysed by 1,2-diacylglycerol 3-alpha-glucosyltransferase: BbiDN127_0456.
  N-Acetyl-D-glucosamine 6-phosphate <=> D-Glucosamine 6-phosphate. N-Acetyl-D-glucosamine 6-phosphate + H2O <=> D-Glucosamine 6-phosphate + Acetate (R02059, EC 3.5.1.25). Catalysed by N-acetylglucosamine-6-phosphate deacetylase: nagA (BbiDN127_0148).
  N-Acetyl-D-glucosamine 6-phosphate <=> N-Acetyl-D-mannosamine 6-phosphate (R02087, EC 5.1.3.9). Catalysed by N-acylglucosamine-6-phosphate 2-epimerase: BbiDN127_0655.
  CDP-diacylglycerol <=> Phosphatidylglycerophosphate. CDP-diacylglycerol + sn-Glycerol 3-phosphate <=> CMP + Phosphatidylglycerophosphate (R01801, EC 2.7.8.5). Catalysed by CDP-diacylglycerol---glycerol-3-phosphate 3-phosphatidyltransferase: pgsA (BbiDN127_0733).
  D-Glucose 6-phosphate <=> D-Fructose 6-phosphate (R00771, EC 5.3.1.9). Catalysed by glucose-6-phosphate isomerase: BbiDN127_0742.
  Cys-Gly <=> Glycine + L-Cysteine. Cys-Gly + H2O <=> L-Cysteine + Glycine (R00899, EC 3.4.13.-). Catalysed by dipeptidase D: pepD (BbiDN127_0612).
  R-S-Cysteinylglycine <=> S-Substituted L-cysteine. R-S-Cysteinylglycine + H2O <=> S-Substituted L-cysteine + Glycine (R04951, EC 3.4.13.-). Catalysed by dipeptidase D: pepD.
  ITP <=> IMP. ITP + H2O <=> IMP + Diphosphate (R00720, EC 3.6.1.66). Catalysed by XTP/dITP diphosphohydrolase: rdgB.
  ITP <=> IDP. ATP + IDP <=> ADP + ITP (R00722, EC 2.7.4.6). Catalysed by nucleoside-diphosphate kinase: ndk.
  Nicotinamide D-ribonucleotide <=> NAD+. ATP + Nicotinamide D-ribonucleotide <=> Diphosphate + NAD+ (R00137, EC 2.7.7.18). Catalysed by nicotinate-nucleotide adenylyltransferase: nadD.
  Deoxycytidine <=> Deoxyuridine. Deoxycytidine + H2O <=> Deoxyuridine + Ammonia (R02485, EC 3.5.4.5). Catalysed by cytidine deaminase: cdd.
  Deoxyuridine <=> dUMP. ATP + Deoxyuridine <=> ADP + dUMP (R02099, EC 2.7.1.21). Catalysed by thymidine kinase: tdk.
  beta-D-Fructose 6-phosphate <=> alpha-D-Glucose 6-phosphate. alpha-D-Glucose 6-phosphate <=> beta-D-Fructose 6-phosphate (R02740, EC 5.3.1.9). Catalysed by glucose-6-phosphate isomerase: BbiDN127_0742.
  UDP-N-acetylmuramoyl-L-alanine <=> UDP-N-acetylmuramoyl-L-alanyl-D-glutamate. ATP + UDP-N-acetylmuramoyl-L-alanine + D-Glutamate <=> ADP + Orthophosphate + UDP-N-acetylmuramoyl-L-alanyl-D-glutamate (R02783, EC 6.3.2.9). Catalysed by UDP-N-acetylmuramoylalanine--D-glutamate ligase: murD (BbiDN127_0589).
  UDP-N-acetylmuramoyl-L-alanyl-gamma-D-glutamyl-L-lysine <=> UDPMurNAc(oyl-L-Ala-D-gamma-Glu-L-Lys-D-Ala-D-Ala). ATP + UDP-N-acetylmuramoyl-L-alanyl-gamma-D-glutamyl-L-lysine + D-Alanyl-D-alanine <=> ADP + Orthophosphate + UDPMurNAc(oyl-L-Ala-D-gamma-Glu-L-Lys-D-Ala-D-Ala) (R04573, EC 6.3.2.10). Catalysed by UDP-N-acetylmuramoyl-tripeptide--D-alanyl-D-alanine ligase: murF.
  UDPMurNAc(oyl-L-Ala-D-gamma-Glu-L-Lys-D-Ala-D-Ala) <=> MurAc(oyl-L-Ala-D-gamma-Glu-L-Lys-D-Ala-D-Ala)-diphospho-undecaprenol. UDPMurNAc(oyl-L-Ala-D-gamma-Glu-L-Lys-D-Ala-D-Ala) + di-trans,poly-cis-Undecaprenyl phosphate <=> UMP + MurAc(oyl-L-Ala-D-gamma-Glu-L-Lys-D-Ala-D-Ala)-diphospho-undecaprenol (R05629, EC 2.7.8.13). Catalysed by phospho-N-acetylmuramoyl-pentapeptide-transferase: mraY.
  MurAc(oyl-L-Ala-D-gamma-Glu-L-Lys-D-Ala-D-Ala)-diphospho-undecaprenol <=> Undecaprenyl-diphospho-N-acetylmuramoyl-(N-acetylglucosamine)-L-alanyl-gamma-D-glutamyl-L-lysyl-D-alanyl-D-alanine. MurAc(oyl-L-Ala-D-gamma-Glu-L-Lys-D-Ala-D-Ala)-diphospho-undecaprenol + UDP-N-acetyl-alpha-D-glucosamine <=> Undecaprenyl-diphospho-N-acetylmuramoyl-(N-acetylglucosamine)-L-alanyl-gamma-D-glutamyl-L-lysyl-D-alanyl-D-alanine + UDP (R05662, EC 2.4.1.227). Catalysed by UDP-N-acetylglucosamine--N-acetylmuramyl-(pentapeptide) pyrophosphoryl-undecaprenol N-acetylglucosamine transferase: murG.
  XTP <=> Xanthosine 5'-phosphate. XTP + H2O <=> Xanthosine 5'-phosphate + Diphosphate (R02720, EC 3.6.1.66). Catalysed by XTP/dITP diphosphohydrolase: rdgB.
  Pantetheine <=> Pantetheine 4'-phosphate. ATP + Pantetheine <=> ADP + Pantetheine 4'-phosphate (R02971, EC 2.7.1.33). Catalysed by type III pantothenate kinase: BbiDN127_0527.
  3-Mercaptolactate <=> Mercaptopyruvate. 3-Mercaptolactate + NAD+ <=> Mercaptopyruvate + NADH + H+ (R03104, EC 1.1.1.27). Catalysed by L-lactate dehydrogenase: BbiDN127_0086.
  UDP-N-acetylmuramoyl-L-alanine <=> UDP-N-acetylmuramate. ATP + UDP-N-acetylmuramate + L-Alanine <=> ADP + Orthophosphate + UDP-N-acetylmuramoyl-L-alanine (R03193, EC 6.3.2.8). Catalysed by UDP-N-acetylmuramate--alanine ligase: murC (BbiDN127_0833).
  2',3'-Cyclic AMP <=> 3'-AMP. 2',3'-Cyclic AMP + H2O <=> 3'-AMP (R03537, EC 3.1.4.16). Catalysed by 2',3'-cyclic-nucleotide 2'-phosphodiesterase: BbiDN127_0510.
  2',3'-Cyclic UMP <=> 3'-UMP. 2',3'-Cyclic UMP + H2O <=> 3'-UMP (R03538, EC 3.1.4.16). Catalysed by 2',3'-cyclic-nucleotide 2'-phosphodiesterase: BbiDN127_0510.
  L-Selenocysteine <=> L-Alanine + Hydrogen selenide. L-Selenocysteine + Reduced acceptor <=> Hydrogen selenide + L-Alanine + Acceptor (R03599, EC 4.4.1.16). Catalysed by cysteine desulfurase / selenocysteine lyase: BbiDN127_0083.
  Glutaminyl-tRNA <=> L-Glutamyl-tRNA(Gln). Glutaminyl-tRNA + L-Glutamate + Orthophosphate + ADP <=> L-Glutamyl-tRNA(Gln) + L-Glutamine + ATP + H2O (R03905, EC 6.3.5.7). Catalysed by aspartyl-tRNA(Asn)/glutamyl-tRNA(Gln) amidotransferase subunit A: gatA (BbiDN127_0339); aspartyl-tRNA(Asn)/glutamyl-tRNA(Gln) amidotransferase subunit B: gatB (BbiDN127_0338); aspartyl-tRNA(Asn)/glutamyl-tRNA(Gln) amidotransferase subunit C: gatC (BbiDN127_0340).
  2',3'-Cyclic CMP <=> 3'-CMP. 2',3'-Cyclic CMP + H2O <=> 3'-CMP (R03929, EC 3.1.4.16). Catalysed by 2',3'-cyclic-nucleotide 2'-phosphodiesterase: BbiDN127_0510.
  L-Selenomethionine <=> Selenomethionyl-tRNA(Met). ATP + L-Selenomethionine + tRNA(Met) <=> AMP + Diphosphate + Selenomethionyl-tRNA(Met) (R04773, EC 6.1.1.10). Catalysed by methionyl-tRNA synthetase: metG (BbiDN127_0591).
  2',3'-Cyclic GMP <=> Guanosine 3'-phosphate. 2',3'-Cyclic GMP + H2O <=> Guanosine 3'-phosphate (R05135, EC 3.1.4.16). Catalysed by 2',3'-cyclic-nucleotide 2'-phosphodiesterase: BbiDN127_0510.

Other genes on the map
  BbiDN127_0093: ATP synthase alpha\/beta family, nucleotide-binding domain protein [K02117; EC 7.1.2.2, 7.2.2.1]
  BbiDN127_0095: V-type ATP synthase subunit E [K02121]
  BbiDN127_0090: V-type ATPase 116kDa subunit [K02123]
  BbiDN127_0089: putative membrane protein [K02124]
  nagB (BbiDN127_0149): glucosamine-6-phosphate isomerase [K02564; EC 3.5.99.6]
  BbiDN127_0135: penicillin binding transpeptidase domain protein [K03587; EC 3.4.16.4]
  BbiDN127_0744: penicillin-binding, 1A family protein [K05366; EC 2.4.99.28, 3.4.16.4]
  mrdA (BbiDN127_0730): penicillin-binding protein 2 [K05515; EC 3.4.16.4]
  BbiDN127_0609: D-alanyl-D-alanine carboxypeptidase family protein [K07258; EC 3.4.16.4]
  BbiDN127_0585: D-alanyl-D-alanine carboxypeptidase family protein [K07260; EC 3.4.17.14]

Modules complete in this genome
  Pyrimidine ribonucleotide biosynthesis, UMP => UDP/UTP,CDP/CTP (M00052)
  beta-Oxidation, acyl-CoA synthesis (M00086)
  Glycolysis, core module involving three-carbon compounds (M00002)
  PRPP biosynthesis, ribose-5P => PRPP (M00005)
  Pentose phosphate pathway, oxidative phase, glucose-6P => ribulose-5P (M00006)
  Coenzyme A biosynthesis, pantothenate => CoA (M00120)
  Phosphate acetyltransferase-acetate kinase pathway, acetyl-CoA => acetate (M00579)
  Sulfur reduction, sulfur => sulfide (M00986)
